A KEGG organism pathway
Organism: Cupriavidus sp. ISTL7 (Prokaryotes > Bacteria > Betaproteobacteria > Cupriavidus)
The steps and any description are KEGG's general ones. This genome's genes are matched to them by orthology.
Only part of this genome's gene assignments is listed here.

Reaction sequence 1 (genes listed for only part of it)
1) Acetyl-CoA + Oxaloacetate <=> Citrate. Citrate + CoA <=> Acetyl-CoA + H2O + Oxaloacetate (R00351, EC 2.3.3.5). Catalysed by 2-methylcitrate synthase: prpC (IC580_06470).
2) Citrate <=> cis-Aconitate. Reaction R01325.
3) cis-Aconitate <=> Isocitrate. Reaction R01900.
4) Isocitrate => Glyoxylate. Isocitrate <=> Succinate + Glyoxylate (R00479, EC 4.1.3.1). Catalysed by isocitrate/methylisocitrate lyase: aceA (IC580_05860).
5) Acetyl-CoA + Glyoxylate => (S)-Malate. Reaction R00472 or R00473 then R10612.
6) (S)-Malate <=> Oxaloacetate. (S)-Malate + NAD+ <=> Oxaloacetate + NADH + H+ (R00342, EC 1.1.1.37). Catalysed by malate dehydrogenase: IC580_09980.

Further reactions
Acetyl-CoA => Acetoacetyl-CoA. 2 Acetyl-CoA <=> CoA + Acetoacetyl-CoA (R00238, EC 2.3.1.9). Catalysed by acetyl-CoA C-acetyltransferase: IC580_00455, IC580_08185, IC580_08205.
Glycolate + Oxygen <=> Glyoxylate + Hydrogen peroxide (R00475, EC 1.1.3.15). Catalysed by glycolate dehydrogenase FAD-binding subunit: glcE (IC580_11965); glycolate dehydrogenase iron-sulfur subunit: glcF (IC580_11970).
Glycine => Ammonia. Glycine + Tetrahydrofolate + NAD+ <=> 5,10-Methylenetetrahydrofolate + Ammonia + CO2 + NADH + H+ (R01221, EC 1.4.1.27). Catalysed by glycine cleavage system P protein (glycine dehydrogenase): gcvP (IC580_14295); glycine cleavage system H protein: gcvH (IC580_14290).
Formate <=> CO2. Formate + NAD+ <=> H+ + CO2 + NADH (R00519, EC 1.17.1.9). Catalysed by formate dehydrogenase major subunit: fdhF (IC580_10780); formate dehydrogenase iron-sulfur subunit: IC580_10785.
Glycolate => Glyoxylate. Glycolate + Acceptor <=> Glyoxylate + Reduced acceptor (R00476, EC 1.1.99.14). Catalysed by glycolate dehydrogenase FAD-binding subunit: glcE; glycolate dehydrogenase iron-sulfur subunit: glcF.
Hydroxypyruvate <=> 2-Hydroxy-3-oxopropanoate (R01394, EC 5.3.1.22). Catalysed by hydroxypyruvate isomerase: hyi (IC580_14110).
Acetate => Acetyl-CoA. ATP + Acetate + CoA <=> AMP + Diphosphate + Acetyl-CoA (R00235, EC 6.2.1.1). Catalysed by acetyl-CoA synthetase: acs (IC580_09530).
4-Hydroxy-2-oxoglutarate <=> Pyruvate + Glyoxylate (R00470, EC 4.1.3.42). Catalysed by 2-dehydro-3-deoxyphosphogluconate aldolase / (4S)-4-hydroxy-2-oxoglutarate aldolase: eda (IC580_18285).
N-Formylderivatives => Formate. N-Formyl-L-glutamate + H2O <=> Formate + L-Glutamate (R00525, EC 3.5.1.68). Catalysed by N-formylglutamate deformylase: hutG (IC580_11550).
N-Formylderivatives => Formate. 10-Formyltetrahydrofolate + H2O <=> Formate + Tetrahydrofolate (R00944, EC 3.5.1.10). Catalysed by formyltetrahydrofolate deformylase: purU (IC580_09355).
N-Formylderivatives => Formate. L-Formylkynurenine + H2O <=> Formate + L-Kynurenine (R01959, EC 3.5.1.9). Catalysed by arylformamidase: kynB (IC580_03060).

The pathway described above: Glyoxylate and dicarboxylate metabolism - Cupriavidus sp. ISTL7
KEGG pathway cupr00630
Class: Metabolism > Carbohydrate metabolism
